Bile acid metabolism in Streptococcus agalactiae FSL S3 062
Subsystem of AGORA2 Streptococcus agalactiae FSL S3 062, a genome-scale metabolic model of Streptococcus agalactiae FSL S3 062, version 2.01. It holds 3 reactions and 7 genes.

1. Glycodeoxycholate hydrolysis by bile salt hydrolase (EC 3.5.1.24) (GDCABSHe)
   Glycodeoxycholic Acid + H2O -> deoxycholic acid + Glycine + H+  (extracellular space)
   Genes: SAG0011_RS0106945 or QOR44_RS09060 [WP_000842268.1] or SAG0011_RS0104295 or QOR44_RS03605 [WP_001254338.1] or QOR44_RS00735 [WP_001231504.1] or WP_001866146.1

2. rxn03289 (HC01459OR)
   3alpha,7alpha,12alpha,24-Tetrahydroxy-5beta-cholestanoyl-CoA + NAD+ <-> 3alpha,7alpha,12alpha-trihydroxy-24-oxo-5beta-cholestan-26-oyl-CoA(4-) + H+ + NADH  (cytosol)
   Genes: SAG0011_RS0107655

3. Taurodeoxycholate hydrolysis by bile salt hydrolase (EC 3.5.1.24) (TDCABSHe)
   H2O + Taurodeoxycholic acid -> deoxycholic acid + Taurine  (extracellular space)
   Genes: QOR44_RS03605 [WP_001254338.1] or QOR44_RS00735 [WP_001231504.1] or WP_001866146.1 or SAG0011_RS0104295 or QOR44_RS09060 [WP_000842268.1] or SAG0011_RS0106945